Organism: Homo sapiens

Pathways:
Cardiolipin Biosynthesis CL(i-14:0/i-12:0/18:2(9Z,11Z)/i-13:0) (SMP61654); Cardiolipin Biosynthesis CL(i-14:0/i-12:0/18:2(9Z,11Z)/i-14:0) (SMP61655); Cardiolipin Biosynthesis CL(i-14:0/i-12:0/18:2(9Z,11Z)/i-15:0) (SMP61656); Cardiolipin Biosynthesis CL(i-14:0/i-12:0/18:2(9Z,11Z)/i-16:0) (SMP61657); Cardiolipin Biosynthesis CL(i-14:0/i-12:0/18:2(9Z,11Z)/i-17:0) (SMP61658); Cardiolipin Biosynthesis CL(i-14:0/i-12:0/18:2(9Z,11Z)/i-18:0) (SMP61659); Cardiolipin Biosynthesis CL(i-14:0/i-12:0/18:2(9Z,11Z)/i-19:0) (SMP61660); Cardiolipin Biosynthesis CL(i-14:0/i-12:0/18:2(9Z,11Z)/i-20:0) (SMP61661); Cardiolipin Biosynthesis CL(i-14:0/i-12:0/18:2(9Z,11Z)/i-21:0) (SMP61662); Cardiolipin Biosynthesis CL(i-14:0/i-12:0/18:2(9Z,11Z)/i-22:0) (SMP61663); Cardiolipin Biosynthesis CL(i-14:0/i-12:0/18:2(9Z,11Z)/i-24:0) (SMP61664); Cardiolipin Biosynthesis CL(i-14:0/i-12:0/a-13:0/18:2(9Z,11Z)) (SMP61665); Cardiolipin Biosynthesis CL(i-14:0/i-12:0/a-13:0/a-13:0) (SMP61666); Cardiolipin Biosynthesis CL(i-14:0/i-12:0/a-13:0/a-15:0) (SMP61667); Cardiolipin Biosynthesis CL(i-14:0/i-12:0/a-13:0/a-17:0) (SMP61668); Cardiolipin Biosynthesis CL(i-14:0/i-12:0/a-13:0/a-21:0) (SMP61669); Cardiolipin Biosynthesis CL(i-14:0/i-12:0/a-13:0/a-25:0) (SMP61670); Cardiolipin Biosynthesis CL(i-14:0/i-12:0/a-13:0/i-12:0) (SMP61671); Cardiolipin Biosynthesis CL(i-14:0/i-12:0/a-13:0/i-13:0) (SMP61672); Cardiolipin Biosynthesis CL(i-14:0/i-12:0/a-13:0/i-14:0) (SMP61673); Cardiolipin Biosynthesis CL(i-14:0/i-12:0/a-13:0/i-15:0) (SMP61674); Cardiolipin Biosynthesis CL(i-14:0/i-12:0/a-13:0/i-16:0) (SMP61675); Cardiolipin Biosynthesis CL(i-14:0/i-12:0/a-13:0/i-17:0) (SMP61676); Cardiolipin Biosynthesis CL(i-14:0/i-12:0/a-13:0/i-18:0) (SMP61677); Cardiolipin Biosynthesis CL(i-14:0/i-12:0/a-13:0/i-19:0) (SMP61678); Cardiolipin Biosynthesis CL(i-14:0/i-12:0/a-13:0/i-20:0) (SMP61679); Cardiolipin Biosynthesis CL(i-14:0/i-12:0/a-13:0/i-21:0) (SMP61680); Cardiolipin Biosynthesis CL(i-14:0/i-12:0/a-13:0/i-22:0) (SMP61681); Cardiolipin Biosynthesis CL(i-14:0/i-12:0/a-13:0/i-24:0) (SMP61682); Cardiolipin Biosynthesis CL(i-14:0/i-12:0/a-15:0/18:2(9Z,11Z)) (SMP61683); Cardiolipin Biosynthesis CL(i-14:0/i-12:0/a-15:0/a-13:0) (SMP61684); Cardiolipin Biosynthesis CL(i-14:0/i-12:0/a-15:0/a-15:0) (SMP61685); Cardiolipin Biosynthesis CL(i-14:0/i-12:0/a-15:0/a-17:0) (SMP61686); Cardiolipin Biosynthesis CL(i-14:0/i-12:0/a-15:0/a-21:0) (SMP61687); Cardiolipin Biosynthesis CL(i-14:0/i-12:0/a-15:0/a-25:0) (SMP61688); Cardiolipin Biosynthesis CL(i-14:0/i-12:0/a-15:0/i-12:0) (SMP61689); Cardiolipin Biosynthesis CL(i-14:0/i-12:0/a-15:0/i-13:0) (SMP61690); Cardiolipin Biosynthesis CL(i-14:0/i-12:0/a-15:0/i-14:0) (SMP61691); Cardiolipin Biosynthesis CL(i-14:0/i-12:0/a-15:0/i-15:0) (SMP61692); Cardiolipin Biosynthesis CL(i-14:0/i-12:0/a-15:0/i-16:0) (SMP61693); Cardiolipin Biosynthesis CL(i-14:0/i-12:0/a-15:0/i-17:0) (SMP61694); Cardiolipin Biosynthesis CL(i-14:0/i-12:0/a-15:0/i-18:0) (SMP61695); Cardiolipin Biosynthesis CL(i-14:0/i-12:0/a-15:0/i-19:0) (SMP61696); Cardiolipin Biosynthesis CL(i-14:0/i-12:0/a-15:0/i-20:0) (SMP61697); Cardiolipin Biosynthesis CL(i-14:0/i-12:0/a-15:0/i-21:0) (SMP61698); Cardiolipin Biosynthesis CL(i-14:0/i-12:0/a-15:0/i-22:0) (SMP61699); Cardiolipin Biosynthesis CL(i-14:0/i-12:0/a-15:0/i-24:0) (SMP61700); Cardiolipin Biosynthesis CL(i-14:0/i-12:0/a-17:0/18:2(9Z,11Z)) (SMP61701); Cardiolipin Biosynthesis CL(i-14:0/i-12:0/a-17:0/a-13:0) (SMP61702); Cardiolipin Biosynthesis CL(i-14:0/i-12:0/a-17:0/a-15:0) (SMP61703); Cardiolipin Biosynthesis CL(i-14:0/i-12:0/a-17:0/a-17:0) (SMP61704); Cardiolipin Biosynthesis CL(i-14:0/i-12:0/a-17:0/a-21:0) (SMP61705); Cardiolipin Biosynthesis CL(i-14:0/i-12:0/a-17:0/a-25:0) (SMP61706); Cardiolipin Biosynthesis CL(i-14:0/i-12:0/a-17:0/i-12:0) (SMP61707); Cardiolipin Biosynthesis CL(i-14:0/i-12:0/a-17:0/i-13:0) (SMP61708); Cardiolipin Biosynthesis CL(i-14:0/i-12:0/a-17:0/i-14:0) (SMP61709); Cardiolipin Biosynthesis CL(i-14:0/i-12:0/a-17:0/i-15:0) (SMP61710); Cardiolipin Biosynthesis CL(i-14:0/i-12:0/a-17:0/i-16:0) (SMP61711); Cardiolipin Biosynthesis CL(i-14:0/i-12:0/a-17:0/i-17:0) (SMP61712); Cardiolipin Biosynthesis CL(i-14:0/i-12:0/a-17:0/i-18:0) (SMP61713); Cardiolipin Biosynthesis CL(i-14:0/i-12:0/a-17:0/i-19:0) (SMP61714); Cardiolipin Biosynthesis CL(i-14:0/i-12:0/a-17:0/i-20:0) (SMP61715); Cardiolipin Biosynthesis CL(i-14:0/i-12:0/a-17:0/i-21:0) (SMP61716); Cardiolipin Biosynthesis CL(i-14:0/i-12:0/a-17:0/i-22:0) (SMP61717); Cardiolipin Biosynthesis CL(i-14:0/i-12:0/a-17:0/i-24:0) (SMP61718); Cardiolipin Biosynthesis CL(i-14:0/i-12:0/a-21:0/18:2(9Z,11Z)) (SMP61719); Cardiolipin Biosynthesis CL(i-14:0/i-12:0/a-21:0/a-13:0) (SMP61720); Cardiolipin Biosynthesis CL(i-14:0/i-12:0/a-21:0/a-15:0) (SMP61721); Cardiolipin Biosynthesis CL(i-14:0/i-12:0/a-21:0/a-17:0) (SMP61722); Cardiolipin Biosynthesis CL(i-14:0/i-12:0/a-21:0/a-21:0) (SMP61723); Cardiolipin Biosynthesis CL(i-14:0/i-12:0/a-21:0/a-25:0) (SMP61724); Cardiolipin Biosynthesis CL(i-14:0/i-12:0/a-21:0/i-12:0) (SMP61725); Cardiolipin Biosynthesis CL(i-14:0/i-12:0/a-21:0/i-13:0) (SMP61726); Cardiolipin Biosynthesis CL(i-14:0/i-12:0/a-21:0/i-14:0) (SMP61727); Cardiolipin Biosynthesis CL(i-14:0/i-12:0/a-21:0/i-15:0) (SMP61728); Cardiolipin Biosynthesis CL(i-14:0/i-12:0/a-21:0/i-16:0) (SMP61729); Cardiolipin Biosynthesis CL(i-14:0/i-12:0/a-21:0/i-17:0) (SMP61730); Cardiolipin Biosynthesis CL(i-14:0/i-12:0/a-21:0/i-18:0) (SMP61731); Cardiolipin Biosynthesis CL(i-14:0/i-12:0/a-21:0/i-19:0) (SMP61732); Cardiolipin Biosynthesis CL(i-14:0/i-12:0/a-21:0/i-20:0) (SMP61733); Cardiolipin Biosynthesis CL(i-14:0/i-12:0/a-21:0/i-21:0) (SMP61734); Cardiolipin Biosynthesis CL(i-14:0/i-12:0/a-21:0/i-22:0) (SMP61735); Cardiolipin Biosynthesis CL(i-14:0/i-12:0/a-21:0/i-24:0) (SMP61736); Cardiolipin Biosynthesis CL(i-14:0/i-12:0/a-25:0/18:2(9Z,11Z)) (SMP61737); Cardiolipin Biosynthesis CL(i-14:0/i-12:0/a-25:0/a-13:0) (SMP61738); Cardiolipin Biosynthesis CL(i-14:0/i-12:0/a-25:0/a-15:0) (SMP61739); Cardiolipin Biosynthesis CL(i-14:0/i-12:0/a-25:0/a-17:0) (SMP61740); Cardiolipin Biosynthesis CL(i-14:0/i-12:0/a-25:0/a-21:0) (SMP61741); Cardiolipin Biosynthesis CL(i-14:0/i-12:0/a-25:0/a-25:0) (SMP61742); Cardiolipin Biosynthesis CL(i-14:0/i-12:0/a-25:0/i-12:0) (SMP61743); Cardiolipin Biosynthesis CL(i-14:0/i-12:0/a-25:0/i-13:0) (SMP61744); Cardiolipin Biosynthesis CL(i-14:0/i-12:0/a-25:0/i-14:0) (SMP61745); Cardiolipin Biosynthesis CL(i-14:0/i-12:0/a-25:0/i-15:0) (SMP61746); Cardiolipin Biosynthesis CL(i-14:0/i-12:0/a-25:0/i-16:0) (SMP61747); Cardiolipin Biosynthesis CL(i-14:0/i-12:0/a-25:0/i-17:0) (SMP61748); Cardiolipin Biosynthesis CL(i-14:0/i-12:0/a-25:0/i-18:0) (SMP61749); Cardiolipin Biosynthesis CL(i-14:0/i-12:0/a-25:0/i-19:0) (SMP61750); Cardiolipin Biosynthesis CL(i-14:0/i-12:0/a-25:0/i-20:0) (SMP61751); Cardiolipin Biosynthesis CL(i-14:0/i-12:0/a-25:0/i-21:0) (SMP61752); Cardiolipin Biosynthesis CL(i-14:0/i-12:0/a-25:0/i-22:0) (SMP61753); Cardiolipin Biosynthesis CL(i-14:0/i-12:0/a-25:0/i-24:0) (SMP61754); Cardiolipin Biosynthesis CL(i-14:0/i-12:0/i-12:0/18:2(9Z,11Z)) (SMP61755); Cardiolipin Biosynthesis CL(i-14:0/i-12:0/i-12:0/a-13:0) (SMP61756); Cardiolipin Biosynthesis CL(i-14:0/i-12:0/i-12:0/a-15:0) (SMP61757); Cardiolipin Biosynthesis CL(i-14:0/i-12:0/i-12:0/a-17:0) (SMP61758); Cardiolipin Biosynthesis CL(i-14:0/i-12:0/i-12:0/a-21:0) (SMP61759); Cardiolipin Biosynthesis CL(i-14:0/i-12:0/i-12:0/a-25:0) (SMP61760); Cardiolipin Biosynthesis CL(i-14:0/i-12:0/i-12:0/i-12:0) (SMP61761); Cardiolipin Biosynthesis CL(i-14:0/i-12:0/i-12:0/i-13:0) (SMP61762); Cardiolipin Biosynthesis CL(i-14:0/i-12:0/i-12:0/i-14:0) (SMP61763); Cardiolipin Biosynthesis CL(i-14:0/i-12:0/i-12:0/i-15:0) (SMP61764); Cardiolipin Biosynthesis CL(i-14:0/i-12:0/i-12:0/i-16:0) (SMP61765); Cardiolipin Biosynthesis CL(i-14:0/i-12:0/i-12:0/i-17:0) (SMP61766); Cardiolipin Biosynthesis CL(i-14:0/i-12:0/i-12:0/i-18:0) (SMP61767); Cardiolipin Biosynthesis CL(i-14:0/i-12:0/i-12:0/i-19:0) (SMP61768); Cardiolipin Biosynthesis CL(i-14:0/i-12:0/i-12:0/i-20:0) (SMP61769); Cardiolipin Biosynthesis CL(i-14:0/i-12:0/i-12:0/i-21:0) (SMP61770); Cardiolipin Biosynthesis CL(i-14:0/i-12:0/i-12:0/i-22:0) (SMP61771); Cardiolipin Biosynthesis CL(i-14:0/i-12:0/i-12:0/i-24:0) (SMP61772); Cardiolipin Biosynthesis CL(i-14:0/i-12:0/i-13:0/18:2(9Z,11Z)) (SMP61773); Cardiolipin Biosynthesis CL(i-14:0/i-12:0/i-13:0/a-13:0) (SMP61774); Cardiolipin Biosynthesis CL(i-14:0/i-12:0/i-13:0/a-15:0) (SMP61775); Cardiolipin Biosynthesis CL(i-14:0/i-12:0/i-13:0/a-17:0) (SMP61776); Cardiolipin Biosynthesis CL(i-14:0/i-12:0/i-13:0/a-21:0) (SMP61777); Cardiolipin Biosynthesis CL(i-14:0/i-12:0/i-13:0/a-25:0) (SMP61778); Cardiolipin Biosynthesis CL(i-14:0/i-12:0/i-13:0/i-12:0) (SMP61779); Cardiolipin Biosynthesis CL(i-14:0/i-12:0/i-13:0/i-13:0) (SMP61780); Cardiolipin Biosynthesis CL(i-14:0/i-12:0/i-13:0/i-14:0) (SMP61781); Cardiolipin Biosynthesis CL(i-14:0/i-12:0/i-13:0/i-15:0) (SMP61782); Cardiolipin Biosynthesis CL(i-14:0/i-12:0/i-13:0/i-16:0) (SMP61783); Cardiolipin Biosynthesis CL(i-14:0/i-12:0/i-13:0/i-17:0) (SMP61784); Cardiolipin Biosynthesis CL(i-14:0/i-12:0/i-13:0/i-18:0) (SMP61785); Cardiolipin Biosynthesis CL(i-14:0/i-12:0/i-13:0/i-19:0) (SMP61786); Cardiolipin Biosynthesis CL(i-14:0/i-12:0/i-13:0/i-20:0) (SMP61787); Cardiolipin Biosynthesis CL(i-14:0/i-12:0/i-13:0/i-21:0) (SMP61788); Cardiolipin Biosynthesis CL(i-14:0/i-12:0/i-13:0/i-22:0) (SMP61789); Cardiolipin Biosynthesis CL(i-14:0/i-12:0/i-13:0/i-24:0) (SMP61790); Cardiolipin Biosynthesis CL(i-14:0/i-12:0/i-14:0/18:2(9Z,11Z)) (SMP61791); Cardiolipin Biosynthesis CL(i-14:0/i-12:0/i-14:0/a-13:0) (SMP61792); Cardiolipin Biosynthesis CL(i-14:0/i-12:0/i-14:0/a-15:0) (SMP61793); Cardiolipin Biosynthesis CL(i-14:0/i-12:0/i-14:0/a-17:0) (SMP61794); Cardiolipin Biosynthesis CL(i-14:0/i-12:0/i-14:0/a-21:0) (SMP61795); Cardiolipin Biosynthesis CL(i-14:0/i-12:0/i-14:0/a-25:0) (SMP61796); Cardiolipin Biosynthesis CL(i-14:0/i-12:0/i-14:0/i-12:0) (SMP61797); Cardiolipin Biosynthesis CL(i-14:0/i-12:0/i-14:0/i-13:0) (SMP61798); Cardiolipin Biosynthesis CL(i-14:0/i-12:0/i-14:0/i-14:0) (SMP61799); Cardiolipin Biosynthesis CL(i-14:0/i-12:0/i-14:0/i-15:0) (SMP61800); Cardiolipin Biosynthesis CL(i-14:0/i-12:0/i-14:0/i-16:0) (SMP61801); Cardiolipin Biosynthesis CL(i-14:0/i-12:0/i-14:0/i-17:0) (SMP61802); Cardiolipin Biosynthesis CL(i-14:0/i-12:0/i-14:0/i-18:0) (SMP61803); Cardiolipin Biosynthesis CL(i-14:0/i-12:0/i-14:0/i-19:0) (SMP61804); Cardiolipin Biosynthesis CL(i-14:0/i-12:0/i-14:0/i-20:0) (SMP61805); Cardiolipin Biosynthesis CL(i-14:0/i-12:0/i-14:0/i-21:0) (SMP61806); Cardiolipin Biosynthesis CL(i-14:0/i-12:0/i-14:0/i-22:0) (SMP61807); Cardiolipin Biosynthesis CL(i-14:0/i-12:0/i-14:0/i-24:0) (SMP61808); Cardiolipin Biosynthesis CL(i-14:0/i-12:0/i-15:0/18:2(9Z,11Z)) (SMP61809); Cardiolipin Biosynthesis CL(i-14:0/i-12:0/i-15:0/a-13:0) (SMP61810); Cardiolipin Biosynthesis CL(i-14:0/i-12:0/i-15:0/a-17:0) (SMP61811); Cardiolipin Biosynthesis CL(i-14:0/i-12:0/i-15:0/a-21:0) (SMP61812); Cardiolipin Biosynthesis CL(i-14:0/i-12:0/i-15:0/a-25:0) (SMP61813); Cardiolipin Biosynthesis CL(i-14:0/i-12:0/i-15:0/i-12:0) (SMP61814); Cardiolipin Biosynthesis CL(i-14:0/i-12:0/i-15:0/i-13:0) (SMP61815); Cardiolipin Biosynthesis CL(i-14:0/i-12:0/i-15:0/i-14:0) (SMP61816); Cardiolipin Biosynthesis CL(i-14:0/i-12:0/i-15:0/i-15:0) (SMP61817); Cardiolipin Biosynthesis CL(i-14:0/i-12:0/i-15:0/i-16:0) (SMP61818); Cardiolipin Biosynthesis CL(i-14:0/i-12:0/i-15:0/i-17:0) (SMP61819); Cardiolipin Biosynthesis CL(i-14:0/i-12:0/i-15:0/i-18:0) (SMP61820); Cardiolipin Biosynthesis CL(i-14:0/i-12:0/i-15:0/i-19:0) (SMP61821); Cardiolipin Biosynthesis CL(i-14:0/i-12:0/i-15:0/i-20:0) (SMP61822); Cardiolipin Biosynthesis CL(i-14:0/i-12:0/i-15:0/i-21:0) (SMP61823); Cardiolipin Biosynthesis CL(i-14:0/i-12:0/i-15:0/i-22:0) (SMP61824); Cardiolipin Biosynthesis CL(i-14:0/i-12:0/i-15:0/i-24:0) (SMP61825); Cardiolipin Biosynthesis CL(i-14:0/i-12:0/i-16:0/18:2(9Z,11Z)) (SMP61826); Cardiolipin Biosynthesis CL(i-14:0/i-12:0/i-16:0/a-13:0) (SMP61827); Cardiolipin Biosynthesis CL(i-14:0/i-12:0/i-16:0/a-15:0) (SMP61828); Cardiolipin Biosynthesis CL(i-14:0/i-12:0/i-16:0/a-17:0) (SMP61829); Cardiolipin Biosynthesis CL(i-14:0/i-12:0/i-16:0/a-21:0) (SMP61830); Cardiolipin Biosynthesis CL(i-14:0/i-12:0/i-16:0/a-25:0) (SMP61831); Cardiolipin Biosynthesis CL(i-14:0/i-12:0/i-16:0/i-12:0) (SMP61832); Cardiolipin Biosynthesis CL(i-14:0/i-12:0/i-16:0/i-13:0) (SMP61833); Cardiolipin Biosynthesis CL(i-14:0/i-12:0/i-16:0/i-14:0) (SMP61834); Cardiolipin Biosynthesis CL(i-14:0/i-12:0/i-16:0/i-15:0) (SMP61835); Cardiolipin Biosynthesis CL(i-14:0/i-12:0/i-16:0/i-16:0) (SMP61836); Cardiolipin Biosynthesis CL(i-14:0/i-12:0/i-16:0/i-17:0) (SMP61837); Cardiolipin Biosynthesis CL(i-14:0/i-12:0/i-16:0/i-18:0) (SMP61838); Cardiolipin Biosynthesis CL(i-14:0/i-12:0/i-16:0/i-19:0) (SMP61839); Cardiolipin Biosynthesis CL(i-14:0/i-12:0/i-16:0/i-20:0) (SMP61840); Cardiolipin Biosynthesis CL(i-14:0/i-12:0/i-16:0/i-21:0) (SMP61841); Cardiolipin Biosynthesis CL(i-14:0/i-12:0/i-16:0/i-22:0) (SMP61842); Cardiolipin Biosynthesis CL(i-14:0/i-12:0/i-16:0/i-24:0) (SMP61843); Cardiolipin Biosynthesis CL(i-14:0/i-12:0/i-17:0/18:2(9Z,11Z)) (SMP61844); Cardiolipin Biosynthesis CL(i-14:0/i-12:0/i-17:0/a-13:0) (SMP61845); Cardiolipin Biosynthesis CL(i-14:0/i-12:0/i-17:0/a-15:0) (SMP61846); Cardiolipin Biosynthesis CL(i-14:0/i-12:0/i-17:0/a-17:0) (SMP61847); Cardiolipin Biosynthesis CL(i-14:0/i-12:0/i-17:0/a-21:0) (SMP61848); Cardiolipin Biosynthesis CL(i-14:0/i-12:0/i-17:0/a-25:0) (SMP61849); Cardiolipin Biosynthesis CL(i-14:0/i-12:0/i-17:0/i-12:0) (SMP61850); Cardiolipin Biosynthesis CL(i-14:0/i-12:0/i-17:0/i-13:0) (SMP61851); Cardiolipin Biosynthesis CL(i-14:0/i-12:0/i-17:0/i-14:0) (SMP61852); Cardiolipin Biosynthesis CL(i-14:0/i-12:0/i-17:0/i-15:0) (SMP61853); Cardiolipin Biosynthesis CL(i-14:0/i-12:0/i-17:0/i-16:0) (SMP61854); Cardiolipin Biosynthesis CL(i-14:0/i-12:0/i-17:0/i-17:0) (SMP61855); Cardiolipin Biosynthesis CL(i-14:0/i-12:0/i-17:0/i-18:0) (SMP61856); Cardiolipin Biosynthesis CL(i-14:0/i-12:0/i-17:0/i-19:0) (SMP61857); Cardiolipin Biosynthesis CL(i-14:0/i-12:0/i-17:0/i-20:0) (SMP61858); Cardiolipin Biosynthesis CL(i-14:0/i-12:0/i-17:0/i-21:0) (SMP61859); Cardiolipin Biosynthesis CL(i-14:0/i-12:0/i-17:0/i-22:0) (SMP61860); Cardiolipin Biosynthesis CL(i-14:0/i-12:0/i-17:0/i-24:0) (SMP61861); Cardiolipin Biosynthesis CL(i-14:0/i-12:0/i-18:0/18:2(9Z,11Z)) (SMP61862); Cardiolipin Biosynthesis CL(i-14:0/i-12:0/i-18:0/a-13:0) (SMP61863); Cardiolipin Biosynthesis CL(i-14:0/i-12:0/i-18:0/a-15:0) (SMP61864); Cardiolipin Biosynthesis CL(i-14:0/i-12:0/i-18:0/a-17:0) (SMP61865); Cardiolipin Biosynthesis CL(i-14:0/i-12:0/i-18:0/a-21:0) (SMP61866); Cardiolipin Biosynthesis CL(i-14:0/i-12:0/i-18:0/a-25:0) (SMP61867); Cardiolipin Biosynthesis CL(i-14:0/i-12:0/i-18:0/i-12:0) (SMP61868); Cardiolipin Biosynthesis CL(i-14:0/i-12:0/i-18:0/i-13:0) (SMP61869); Cardiolipin Biosynthesis CL(i-14:0/i-12:0/i-18:0/i-14:0) (SMP61870); Cardiolipin Biosynthesis CL(i-14:0/i-12:0/i-18:0/i-15:0) (SMP61871); Cardiolipin Biosynthesis CL(i-14:0/i-12:0/i-18:0/i-16:0) (SMP61872); Cardiolipin Biosynthesis CL(i-14:0/i-12:0/i-18:0/i-17:0) (SMP61873); Cardiolipin Biosynthesis CL(i-14:0/i-12:0/i-18:0/i-18:0) (SMP61874); Cardiolipin Biosynthesis CL(i-14:0/i-12:0/i-18:0/i-19:0) (SMP61875); Cardiolipin Biosynthesis CL(i-14:0/i-12:0/i-18:0/i-20:0) (SMP61876); Cardiolipin Biosynthesis CL(i-14:0/i-12:0/i-18:0/i-21:0) (SMP61877); Cardiolipin Biosynthesis CL(i-14:0/i-12:0/i-18:0/i-22:0) (SMP61878); Cardiolipin Biosynthesis CL(i-14:0/i-12:0/i-18:0/i-24:0) (SMP61879); Cardiolipin Biosynthesis CL(i-14:0/i-12:0/i-19:0/18:2(9Z,11Z)) (SMP61880); Cardiolipin Biosynthesis CL(i-14:0/i-12:0/i-19:0/a-13:0) (SMP61881); Cardiolipin Biosynthesis CL(i-14:0/i-12:0/i-19:0/a-15:0) (SMP61882); Cardiolipin Biosynthesis CL(i-14:0/i-12:0/i-19:0/a-17:0) (SMP61883); Cardiolipin Biosynthesis CL(i-14:0/i-12:0/i-19:0/a-21:0) (SMP61884); Cardiolipin Biosynthesis CL(i-14:0/i-12:0/i-19:0/a-25:0) (SMP61885); Cardiolipin Biosynthesis CL(i-14:0/i-12:0/i-19:0/i-12:0) (SMP61886); Cardiolipin Biosynthesis CL(i-14:0/i-12:0/i-19:0/i-13:0) (SMP61887); Cardiolipin Biosynthesis CL(i-14:0/i-12:0/i-19:0/i-14:0) (SMP61888); Cardiolipin Biosynthesis CL(i-14:0/i-12:0/i-19:0/i-15:0) (SMP61889); Cardiolipin Biosynthesis CL(i-14:0/i-12:0/i-19:0/i-16:0) (SMP61890); Cardiolipin Biosynthesis CL(i-14:0/i-12:0/i-19:0/i-17:0) (SMP61891); Cardiolipin Biosynthesis CL(i-14:0/i-12:0/i-19:0/i-18:0) (SMP61892); Cardiolipin Biosynthesis CL(i-14:0/i-12:0/i-19:0/i-19:0) (SMP61893); Cardiolipin Biosynthesis CL(i-14:0/i-12:0/i-19:0/i-20:0) (SMP61894); Cardiolipin Biosynthesis CL(i-14:0/i-12:0/i-19:0/i-21:0) (SMP61895); Cardiolipin Biosynthesis CL(i-14:0/i-12:0/i-19:0/i-22:0) (SMP61896); Cardiolipin Biosynthesis CL(i-14:0/i-12:0/i-19:0/i-24:0) (SMP61897); Cardiolipin Biosynthesis CL(i-14:0/i-12:0/i-20:0/18:2(9Z,11Z)) (SMP61898); Cardiolipin Biosynthesis CL(i-14:0/i-12:0/i-20:0/a-13:0) (SMP61899); Cardiolipin Biosynthesis CL(i-14:0/i-12:0/i-20:0/a-15:0) (SMP61900); Cardiolipin Biosynthesis CL(i-14:0/i-12:0/i-20:0/a-17:0) (SMP61901); Cardiolipin Biosynthesis CL(i-14:0/i-12:0/i-20:0/a-21:0) (SMP61902); Cardiolipin Biosynthesis CL(i-14:0/i-12:0/i-20:0/a-25:0) (SMP61903); Cardiolipin Biosynthesis CL(i-14:0/i-12:0/i-20:0/i-12:0) (SMP61904); Cardiolipin Biosynthesis CL(i-14:0/i-12:0/i-20:0/i-13:0) (SMP61905); Cardiolipin Biosynthesis CL(i-14:0/i-12:0/i-20:0/i-14:0) (SMP61906); Cardiolipin Biosynthesis CL(i-14:0/i-12:0/i-20:0/i-15:0) (SMP61907); Cardiolipin Biosynthesis CL(i-14:0/i-12:0/i-20:0/i-16:0) (SMP61908); Cardiolipin Biosynthesis CL(i-14:0/i-12:0/i-20:0/i-17:0) (SMP61909); Cardiolipin Biosynthesis CL(i-14:0/i-12:0/i-20:0/i-18:0) (SMP61910); Cardiolipin Biosynthesis CL(i-14:0/i-12:0/i-20:0/i-19:0) (SMP61911); Cardiolipin Biosynthesis CL(i-14:0/i-12:0/i-20:0/i-20:0) (SMP61912); Cardiolipin Biosynthesis CL(i-14:0/i-12:0/i-20:0/i-21:0) (SMP61913); Cardiolipin Biosynthesis CL(i-14:0/i-12:0/i-20:0/i-22:0) (SMP61914); Cardiolipin Biosynthesis CL(i-14:0/i-12:0/i-20:0/i-24:0) (SMP61915); Cardiolipin Biosynthesis CL(i-14:0/i-12:0/i-21:0/18:2(9Z,11Z)) (SMP61916); Cardiolipin Biosynthesis CL(i-14:0/i-12:0/i-21:0/a-13:0) (SMP61917); Cardiolipin Biosynthesis CL(i-14:0/i-12:0/i-21:0/a-15:0) (SMP61918); Cardiolipin Biosynthesis CL(i-14:0/i-12:0/i-21:0/a-17:0) (SMP61919); Cardiolipin Biosynthesis CL(i-14:0/i-12:0/i-21:0/a-21:0) (SMP61920); Cardiolipin Biosynthesis CL(i-14:0/i-12:0/i-21:0/a-25:0) (SMP61921); Cardiolipin Biosynthesis CL(i-14:0/i-12:0/i-21:0/i-12:0) (SMP61922); Cardiolipin Biosynthesis CL(i-14:0/i-12:0/i-21:0/i-13:0) (SMP61923); Cardiolipin Biosynthesis CL(i-14:0/i-12:0/i-21:0/i-14:0) (SMP61924); Cardiolipin Biosynthesis CL(i-14:0/i-12:0/i-21:0/i-15:0) (SMP61925); Cardiolipin Biosynthesis CL(i-14:0/i-12:0/i-21:0/i-16:0) (SMP61926); Cardiolipin Biosynthesis CL(i-14:0/i-12:0/i-21:0/i-17:0) (SMP61927); Cardiolipin Biosynthesis CL(i-14:0/i-12:0/i-21:0/i-18:0) (SMP61928); Cardiolipin Biosynthesis CL(i-14:0/i-12:0/i-21:0/i-19:0) (SMP61929); Cardiolipin Biosynthesis CL(i-14:0/i-12:0/i-21:0/i-20:0) (SMP61930); Cardiolipin Biosynthesis CL(i-14:0/i-12:0/i-21:0/i-21:0) (SMP61931); Cardiolipin Biosynthesis CL(i-14:0/i-12:0/i-21:0/i-22:0) (SMP61932); Cardiolipin Biosynthesis CL(i-14:0/i-12:0/i-21:0/i-24:0) (SMP61933); Cardiolipin Biosynthesis CL(i-14:0/i-12:0/i-22:0/18:2(9Z,11Z)) (SMP61934); Cardiolipin Biosynthesis CL(i-14:0/i-12:0/i-22:0/a-15:0) (SMP61935); Cardiolipin Biosynthesis CL(i-14:0/i-12:0/i-22:0/a-17:0) (SMP61936); Cardiolipin Biosynthesis CL(i-14:0/i-12:0/i-22:0/a-21:0) (SMP61937); Cardiolipin Biosynthesis CL(i-14:0/i-12:0/i-22:0/a-25:0) (SMP61938); Cardiolipin Biosynthesis CL(i-14:0/i-12:0/i-22:0/i-12:0) (SMP61939); Cardiolipin Biosynthesis CL(i-14:0/i-12:0/i-22:0/i-13:0) (SMP61940); Cardiolipin Biosynthesis CL(i-14:0/i-12:0/i-22:0/i-14:0) (SMP61941); Cardiolipin Biosynthesis CL(i-14:0/i-12:0/i-22:0/i-15:0) (SMP61942); Cardiolipin Biosynthesis CL(i-14:0/i-12:0/i-22:0/i-16:0) (SMP61943); Cardiolipin Biosynthesis CL(i-14:0/i-12:0/i-22:0/i-17:0) (SMP61944); Cardiolipin Biosynthesis CL(i-14:0/i-12:0/i-22:0/i-18:0) (SMP61945); Cardiolipin Biosynthesis CL(i-14:0/i-12:0/i-22:0/i-19:0) (SMP61946); Cardiolipin Biosynthesis CL(i-14:0/i-12:0/i-22:0/i-20:0) (SMP61947); Cardiolipin Biosynthesis CL(i-14:0/i-12:0/i-22:0/i-21:0) (SMP61948); Cardiolipin Biosynthesis CL(i-14:0/i-12:0/i-22:0/i-22:0) (SMP61949); Cardiolipin Biosynthesis CL(i-14:0/i-12:0/i-22:0/i-24:0) (SMP61950); Cardiolipin Biosynthesis CL(i-14:0/i-12:0/i-24:0/18:2(9Z,11Z)) (SMP61951); Cardiolipin Biosynthesis CL(i-14:0/i-12:0/i-24:0/a-13:0) (SMP61952); Cardiolipin Biosynthesis CL(i-14:0/i-12:0/i-24:0/a-15:0) (SMP61953); Cardiolipin Biosynthesis CL(i-14:0/i-12:0/i-24:0/a-17:0) (SMP61954); Cardiolipin Biosynthesis CL(i-14:0/i-12:0/i-24:0/a-21:0) (SMP61955); Cardiolipin Biosynthesis CL(i-14:0/i-12:0/i-24:0/a-25:0) (SMP61956); Cardiolipin Biosynthesis CL(i-14:0/i-12:0/i-24:0/i-12:0) (SMP61957); Cardiolipin Biosynthesis CL(i-14:0/i-12:0/i-24:0/i-13:0) (SMP61958); Cardiolipin Biosynthesis CL(i-14:0/i-12:0/i-24:0/i-14:0) (SMP61959); Cardiolipin Biosynthesis CL(i-14:0/i-12:0/i-24:0/i-15:0) (SMP61960); Cardiolipin Biosynthesis CL(i-14:0/i-12:0/i-24:0/i-16:0) (SMP61961); Cardiolipin Biosynthesis CL(i-14:0/i-12:0/i-24:0/i-17:0) (SMP61962); Cardiolipin Biosynthesis CL(i-14:0/i-12:0/i-24:0/i-18:0) (SMP61963); Cardiolipin Biosynthesis CL(i-14:0/i-12:0/i-24:0/i-19:0) (SMP61964); Cardiolipin Biosynthesis CL(i-14:0/i-12:0/i-24:0/i-20:0) (SMP61965); Cardiolipin Biosynthesis CL(i-14:0/i-12:0/i-24:0/i-21:0) (SMP61966); Cardiolipin Biosynthesis CL(i-14:0/i-12:0/i-24:0/i-22:0) (SMP61967); Cardiolipin Biosynthesis CL(i-14:0/i-12:0/i-24:0/i-24:0) (SMP61968); Cardiolipin Biosynthesis CL(i-14:0/i-13:0/18:2(9Z,11Z)/18:2(9Z,11Z)) (SMP61969); Cardiolipin Biosynthesis CL(i-14:0/i-13:0/18:2(9Z,11Z)/a-13:0) (SMP61970); Cardiolipin Biosynthesis CL(i-14:0/i-13:0/18:2(9Z,11Z)/a-15:0) (SMP61971); Cardiolipin Biosynthesis CL(i-14:0/i-13:0/18:2(9Z,11Z)/a-17:0) (SMP61972); Cardiolipin Biosynthesis CL(i-14:0/i-13:0/18:2(9Z,11Z)/a-21:0) (SMP61973)

Protein: Glycerol-3-phosphate acyltransferase 1, mitochondrial (gene GPAM, UniProt Q9HCL2, HMDBP00838, locus 10q25.2); also called GPAT-1 (part 73 of 163)